SRR9205578.asm1 (Gibbons-Lab/2021_microbiome_course_data): Fructose and mannose metabolism
Organism: an organism or community that the file does not name
8 reactions and 8 genes.
The model file names no subsystems; reactions are grouped by the subsystem or pathway that their identifiers have in BiGG, VMH, KEGG or MetaCyc, so a group may be only a fragment of its pathway.

reaction | equation | compartment | EC | gene rule | PMID
A6PAG | ATP + D-Galactose -> ADP + D-Galactose 6-phosphate + H+ | cytosol | - | k141_22_100 | -
A6PAG2 | ATP + Beta D-Galactose -> ADP + D-Galactose 6-phosphate + H+ | cytosol | - | k141_22_100 | -
CD6P | CTP + D-Fructose 6-phosphate -> CDP + D-Fructose 1,6-bisphosphate + H+ | cytosol | - | k141_23_55 or k141_43_32 | -
D Fructose 1 phosphate D glyceraldehyde 3 phosphate lyase | D-Fructose 1-phosphate <-> Dihydroxyacetone phosphate + D-Glyceraldehyde | cytosol | 4.1.2.13 | k141_6_149 | -
ID6P | D-Fructose 6-phosphate + ITP -> D-Fructose 1,6-bisphosphate + H+ + IDP | cytosol | - | k141_23_55 or k141_43_32 | -
Mannose 1 phosphate guanylyltransferase | GTP + H+ + D-Mannose 1-phosphate -> GDP-D-mannose + Diphosphate | cytosol | 2.7.7.13 | k141_0_52 or k141_12_234 | -
D sorbitol dehydrogenase  D fructose producing | NAD+ + D-Sorbitol -> D-Fructose + H+ + NADH | cytosol | 1.1.1.14, 1.1.1.15 | k141_12_28 or k141_43_54 | -
UTP:D-fructose-6-phosphate 1-phosphotransferase EC:2.7.1.11 | D-Fructose 6-phosphate + UTP -> D-Fructose 1,6-bisphosphate + H+ + UDP | cytosol | - | k141_23_55 or k141_43_32 | -